# Viral life cycle - HIV-1 - Bifidobacterium animalis subsp. lactis DSM 10140
KEGG pathway blt03250
Organism: Bifidobacterium animalis subsp. lactis DSM 10140 (Prokaryotes > Bacteria > Actinomycetota > Bifidobacterium)
The steps and any description are KEGG's general ones. This genome's genes are matched to them by orthology.
Class: Genetic Information Processing > Information processing in viruses

Genes
- Balat_1090: peptidyl-prolyl cis-trans isomerase [K03767; EC 5.2.1.8]
